Pathway: Sulfur cycle - Burkholderia mallei 2002734299
KEGG pathway bmab01320
Organism: Burkholderia mallei 2002734299 (Prokaryotes > Bacteria > Betaproteobacteria > Burkholderia)
Projected from a reference pathway through KEGG orthologs, so not all of it need apply to this organism.
Class: Pathway map

Assimilatory sulfate reduction, sulfate => H2S (module M00176, complete in this genome):
(1) Sulfate => Adenylyl sulfate. ATP + Sulfate <=> Diphosphate + Adenylyl sulfate (R00529, EC 2.7.7.4). Catalysed by sulfate adenylyltransferase subunit 1: cysN (BM45_1081); sulfate adenylyltransferase subunit 2: cysD (BM45_1080), cysD (BM45_1300).
(2) Adenylyl sulfate => 3'-Phosphoadenylyl sulfate. ATP + Adenylyl sulfate <=> ADP + 3'-Phosphoadenylyl sulfate (R00509, EC 2.7.1.25). Catalysed by adenylylsulfate kinase: cysC (BM45_1059), cysC (BM45_1283).
(3) 3'-Phosphoadenylyl sulfate => Sulfite. Thioredoxin + 3'-Phosphoadenylyl sulfate <=> Thioredoxin disulfide + Sulfite + Adenosine 3',5'-bisphosphate (R02021, EC 1.8.4.8). Catalysed by phosphoadenosine phosphosulfate reductase: BM45_1079.
(4) Sulfite => Hydrogen sulfide. Hydrogen sulfide + 3 NADP+ + 3 H2O <=> Sulfite + 3 NADPH + 3 H+ (R00858, EC 1.8.1.2). Catalysed by sulfite reductase (NADPH) flavoprotein alpha-component: BM45_3207, BM45_3483; sulfite reductase (NADPH) hemoprotein beta-component: BM45_1077, BM45_2068.

Modules complete in this genome:
  Assimilatory sulfate reduction, sulfate => H2S (M00176)
